Gut microbiome atlas model msp_0651: Butanoate metabolism
Organism: Prevotella sp. Marseille-P4119 (metagenomic species pangenome msp_0651)
11 reactions.
The model file names no subsystems; reactions are grouped by the subsystem or pathway that their identifiers have in BiGG, VMH, KEGG or MetaCyc, so a group may be only a fragment of its pathway.

1. butyraldehyde:NAD+ oxidoreductase (CoA-acetylating), EC 1.2.1.10, 1.2.1.57
   NAD + CoA + Butanal → NADH + H+ + Butyryl-CoA  (cytosol)

2. Butanoyl-CoA:orthophosphate butanoyltransferase, EC 2.3.1.19
   Phosphate + H+ + Butyryl-CoA ⇌ CoA + Butanoylphosphate  (cytosol)

3. ATP:butyrate 1-phosphotransferase, EC 2.7.2.7
   ADP + Butanoylphosphate → ATP + H+ + Butyrate  (cytosol)

4. 4-Hydroxybutanoate:NAD+ oxidoreductase, EC 1.1.1.61
   NADH + H+ + 4-Oxobutanoate → NAD + 4-Hydroxybutanoate  (cytosol)

5. acetyl-CoA: 4-hydroxybutanoate CoA transferase, EC 2.8.3.-
   Acetyl-CoA + 4-Hydroxybutanoate ⇌ Acetate + 4-Hydroxybutyryl-CoA  (cytosol)

6. 4-hydroxybutyryl-CoA dehydratase, EC 4.2.1.120
   4-Hydroxybutyryl-CoA ⇌ H2O + 3-Butenoyl-CoA  (cytosol)

7. Vinylacetyl-CoA delta3-delta2-isomerase, EC 5.3.3.3
   3-Butenoyl-CoA ⇌ Crotonyl-CoA  (cytosol)

8. (S,S)-Butane-2,3-diol:NAD+ oxidoreductase, EC 1.1.1.76
   NADH + H+ + ACTN → NAD + (S,S)-2,3-Butanediol  (cytosol)

9. rxn02527, EC 1.1.1.-
   NADH + H+ + Butanal → NAD + n-Butanol  (cytosol)

10. rxn02528, EC 1.1.1.-
   NADPH + H+ + Butanal ⇌ NADP + n-Butanol  (cytosol)

11. 3-Butyn-1-al:NAD+ oxidoreductase, EC 1.2.1.3
   H2O + NAD + 3-Butyn-1-al → NADH + 2 H+ + 3-Butynoate  (cytosol)